# Cardiolipin Biosynthesis CL(i-12:0/13:0/i-14:0/18:2(9Z,11Z)) (SMP0228167)

Organism: Homo sapiens
Category: Metabolite Pathway / Metabolic

## Description
Cardiolipin (CL) is an important component of the inner mitochondrial membrane where it constitutes about 20% of the total lipid composition. It is essential for the optimal function of numerous enzymes that are involved in mitochondrial energy metabolism (Wikipedia). Cardiolipin biosynthesis occurs mainly in the mitochondria, but there also exists an alternative synthesis route for CDP-diacylglycerol that takes place in the endoplasmic reticulum. This second route may supplement this pathway. All membrane-localized enzymes are coloured dark green in the image. First, dihydroxyacetone phosphate (or glycerone phosphate) from glycolysis is used by the cytosolic enzyme glycerol-3-phosphate dehydrogenase [NAD(+)] to synthesize sn-glycerol 3-phosphate. Second, the mitochondrial outer membrane enzyme glycerol-3-phosphate acyltransferase esterifies an acyl-group to the sn-1 position of sn-glycerol 3-phosphate to form 1-acyl-sn-glycerol 3-phosphate (lysophosphatidic acid or LPA). Third, the enzyme 1-acyl-sn-glycerol-3-phosphate acyltransferase converts LPA into phosphatidic acid (PA or 1,2-diacyl-sn-glycerol 3-phosphate) by esterifying an acyl-group to the sn-2 position of the glycerol backbone. PA is then transferred to the inner mitochondrial membrane to continue cardiolipin synthesis. Fourth, magnesium-dependent phosphatidate cytidylyltransferase catalyzes the conversion of PA into CDP-diacylglycerol. Fifth, CDP-diacylglycerol--glycerol-3-phosphate 3-phosphatidyltransferase synthesizes phosphatidylglycerophosphate (PGP). Sixth, phosphatidylglycerophosphatase and protein-tyrosine phosphatase dephosphorylates PGP to form phosphatidylglycerol (PG). Last, cardiolipin synthase catalyzes the synthesis of cardiolipin by transferring a phosphatidyl group from a second CDP-diacylglycerol to PG. It requires a divalent metal cation cofactor.

## Reactions among these elements
1. Dihydroxyacetone phosphate + NADH => Glycerol 3-phosphate + NAD; catalyst: Glycerol-3-phosphate dehydrogenase [NAD(+)], cytoplasmic (GPD1)
2. Isododecanoyl-CoA + Glycerol 3-phosphate => Coenzyme A + LysoPA(i-12:0/0:0); catalyst: Glycerol-3-phosphate acyltransferase (GPAM)

## Proteins
Glycerol-3-phosphate dehydrogenase [NAD(+)], cytoplasmic (GPD1, P21695); 1-Acyl-sn-glycerol-3-phosphate acyltransferase epsilon (AGPAT5, Q9NUQ2); Phosphatidate cytidylyltransferase 2 (CDS2, O95674); CDP-diacylglycerol--glycerol-3-phosphate 3-phosphatidyltransferase, mitochondrial (PGS1, Q32NB8); Phosphatidylglycerophosphatase and protein-tyrosine phosphatase 1 (PTPMT1, Q8WUK0); Cardiolipin synthase (CRLS1, Q9UJA2); Glycerol-3-phosphate acyltransferase

## Genes in the diagram
GPAM

## Metabolites
CDP-DG(i-14:0/18:2(9Z,11Z)); Coenzyme A; Cytidine monophosphate; Cytidine triphosphate; Dihydroxyacetone phosphate; Glycerol 3-phosphate; Hydrogen Ion; Isododecanoyl-CoA; LysoPA(i-12:0/0:0); NAD; NADH; PG(16:0/16:0); Phosphate; Pyrophosphate; Tridecanoyl-CoA; Water

## References
PMID 16678169, PMID 21173190, PMID 22409430, PMID 16460752, PMID 24549054, PMID 7772607, PMID 14702039, PMID 17974005